IMP synthesis in an organism or community that the file does not name
Subsystem of Model Exported from COBRA Toolbox (emilpaulitz/PCM), a genome-scale metabolic model of an organism or community that the file does not name. It holds 7 reactions and 5 genes.

reaction | equation | compartment | EC | gene rule | PMID
AICAR transformylase | 10-Formyltetrahydrofolate + 5-amino-1-(5-phospho-D-ribosyl)imidazole-4-carboxamide + 11.5596 prot_G00513 -> 5,6,7,8-Tetrahydrofolate + 5-Formamidoimidazole-4-carboxamide ribotide | chloroplast | 2.1.2.3 | ATAre_2_2G33930 | -
PRAM_GAR lygase | Adenosine 5-triphosphate + Glycine + 5-phospho-beta-D-ribosylaminium + 1.86004 prot_G00385 -> Adenosine 5-diphosphate + Orthophosphate + H+, proton + 5-phosphoribosylglycineamide | chloroplast | 6.3.4.13 | ATAre_2_1G18620 | -
MTHF_nfgar formyltransferase | 10-Formyltetrahydrofolate + 5-phosphoribosylglycineamide + 0.186917 prot_G00152 -> H+, proton + 5,6,7,8-Tetrahydrofolate + 5-phosphoribosyl-formylglycinamide | chloroplast | 2.1.2.2 | ATAre_2_1G37730 | -
FGAM_L-glutamate amido-ligase | H2O, water + Adenosine 5-triphosphate + Glutamine + 5-phosphoribosyl-formylglycinamide + 0.448082 prot_standard -> Adenosine 5-diphosphate + Orthophosphate + Glutamate + H+, proton + 5-phosphoribosyl-N-formyl glycineamidine | chloroplast | 6.3.5.3 | - | -
2-Formamido-5-phospo-ribosyl acetamide cyclo-ligase | Adenosine 5-triphosphate + 5-phosphoribosyl-N-formyl glycineamidine + 2.395 prot_G00787 -> Adenosine 5-diphosphate + Orthophosphate + H+, proton + 5-Aminoimidazole ribonucleotide | chloroplast | 6.3.3.1 | ATAre_2_3G50190 | -
PIMCAR carboxy-lyase | 5-Aminoimidazole ribonucleotide + CO2, carbon dioxide + 0.209798 prot_G00548 -> H+, proton + 5-amino-1-(5-phosphonato-D-ribosyl)imidazolium-4-carboxylate | chloroplast | 4.1.1.21 | ATAre_2_2G36500 | -
SAICAR synthetase | Adenosine 5-triphosphate + Aspartate + 5-amino-1-(5-phosphonato-D-ribosyl)imidazolium-4-carboxylate + 0.448082 prot_standard -> Adenosine 5-diphosphate + Orthophosphate + 2 H+, proton + (2S)-2-[5-amino-1-(5-O-phosphonato-beta-D-ribosyl)imidazole-4-carboxamido]succinate | chloroplast | 6.3.2.6 | - | -

Genes: ATAre_2_2G33930, ATAre_2_3G50190, ATAre_2_1G37730, ATAre_2_2G36500, ATAre_2_1G18620